iCN718 strain model 470.3352: Cysteine metabolism
Organism: Acinetobacter baumannii strain 470.3352
12 reactions and 10 genes.

- L Cystine C6H12N2O4S2 + H2O -> Ammonium + Pyruvate + Thiocysteine in the cytosol. L-Cystine Lysteine-lyase (deaminating) (EC 4.4.1.1, 4.4.1.8, 4.4.1.), encoded by ABAYE0405.
- D-Cysteine + H2O <-> Hydrogen sulfide + Ammonium + Pyruvate in the cytosol. D-cysteine desulfhydrase (EC 4.4.1.15), encoded by ABAYE3037.
- O-Acetyl-L-serine + Hydrogen sulfide -> Acetate + L-Cysteine + H+ in the cytosol. Cysteine synthase (EC 2.5.1.47, 2.5.1.65), encoded by ABAYE3184 or ABAYE3696.
- L-Cysteate + 2-Oxoglutarate <-> Acetate + L-Glutamate in the cytosol. ASPA1, encoded by ABAYE0951.
- L-Glutamate + Mercaptopyruvate -> 2-Oxoglutarate + L-Cysteine in the cytosol. Cysteine transaminase (EC 2.6.1.1, 2.6.1.3), encoded by ABAYE0951.
- 3-Sulfino-L-alanine + 2-Oxoglutarate -> 3-Sulfinopyruvate + L-Glutamate in the cytosol. ASPA2, encoded by ABAYE0951.
- L-Cysteine + H2O -> Hydrogen sulfide + Ammonium + Pyruvate in the cytosol. Cysteine Desulfhydrase (EC 4.4.1.1, 4.4.1.28, 4.4.1.8), encoded by ABAYE0405.
- ATP C10H12N5O13P3 + L-Cysteine + TRNA(Cys) -> AMP C10H12N5O7P + L-Cysteinyl-tRNA(Cys) + Diphosphate in the cytosol. Cysteinyl-tRNA synthetase (EC 6.1.1.15, 6.1.1.16), encoded by ABAYE2493.
- Acetyl-CoA + L-Serine <-> O-Acetyl-L-serine + CoA in the cytosol. Serine O-acetyltransferase (EC 2.3.1.30), encoded by ABAYE2191 or ABAYE2248.
- O-Acetyl-L-serine + Thiosulfate -> Acetate + S-Sulfo-L-cysteine in the cytosol. O-acetyl-L-serine sulfhydrylase (EC 2.5.1.47), encoded by ABAYE3184 or ABAYE3696.
- O-Acetyl-L-serine + Reduced thioredoxin + Thiosulfate -> Acetate + L-Cysteine + H+ + Sulfite + Oxidized thioredoxin in the cytosol. Cysteine synthase  Thiosulfate (EC 2.5.1.47, 2.5.1.49, 4.2.99.8), encoded by ABAYE3184 or ABAYE3696 or ABAYE0264.
- L-Serine -> 2-Aminoacrylate + H2O in the cytosol. L-Serine hydro-lyase (EC 4.3.1.17), encoded by ABAYE2377.